One subsystem of 657310.3 (emmamglass/PATHGENN), a genome-scale metabolic model of Enterococcus faecalis: 72 reactions and 55 genes.
The model file names no subsystems; reactions are grouped by the subsystem or pathway that their identifiers have in BiGG, VMH, KEGG or MetaCyc, so a group may be only a fragment of its pathway.
Identifiers like hadh:FRZ61_25300 are KEGG genes, often of other species, which seem to stand in for this genome's matching genes.

reaction | equation | compartment | EC | gene rule | PMID
5-Methylcytosine aminohydrolase | 5-Methylcytosine + H2O + H+ ⇌ Thymine + NH3 | cytosol | 3.5.4.1 | hadh:FRZ61_25300 or goq:ACH46_04845 or ppuu:PputUW4_02333 | -
Thymidine:Phosphate Deoxy-Alpha-D-Ribosyltransferase | Phosphate + Thymidine ⇌ deoxyribose-1-phosphate + Thymine | cytosol | 2.4.2.2, 2.4.2.4 | efa:EF0173 | -
deoxyuridine:orthophosphate 2-deoxy-D-ribosyltransferase | Phosphate + Deoxyuridine ⇌ Uracil + deoxyribose-1-phosphate | cytosol | 2.4.2.1, 2.4.2.23, 2.4.2.3 | efa:EF0173 or efa:EF0187 or ene:ENT_02560 | -
UMP diphosphorylase | Uracil + PRPP → PPi + H+ + UMP | cytosol | 2.4.2.9 | efa:EF1721 or efa:EF2549 | -
Ump Kinase | ATP + UMP + H+ ⇌ ADP + UDP | cytosol | 2.7.4.14, 2.7.4.22, 2.7.4.4 | efi:OG1RF_11831 or efa:EF1547 | -
ITP:uridine 5'-phosphotransferase | ITP + Uridine ⇌ IDP + H+ + UMP | cytosol | 2.7.1.48 | ene:ENT_22670 | -
ITP:cytidine 5'-phosphotransferase | ITP + Cytidine ⇌ CMP + H+ + IDP | cytosol | 2.7.1.48 | ene:ENT_22670 | -
dUTP:uridine 5'-phosphotransferase | dUTP + Uridine ⇌ dUDP + H+ + UMP | cytosol | 2.7.1.48 | ene:ENT_22670 | -
dGTP:uridine 5'-phosphotransferase | dGTP + Uridine ⇌ H+ + UMP + dGDP | cytosol | 2.7.1.48 | ene:ENT_22670 | -
GTP:uridine 5'-phosphotransferase | GTP + Uridine ⇌ GDP + H+ + UMP | cytosol | 2.7.1.48 | ene:ENT_22670 | -
UTP:uridine 5'-phosphotransferase | UTP + Uridine ⇌ UDP + H+ + UMP | cytosol | 2.7.1.48 | ene:ENT_22670 | -
dCTP:uridine 5'-phosphotransferase | Uridine + dCTP ⇌ H+ + UMP + dCDP | cytosol | 2.7.1.48 | ene:ENT_22670 | -
dTTP:uridine 5'-phosphotransferase | Uridine + TTP ⇌ H+ + UMP + dTDP | cytosol | 2.7.1.48 | ene:ENT_22670 | -
ATP:uridine 5'-phosphotransferase | ATP + Uridine ⇌ ADP + H+ + UMP | cytosol | 2.7.1.48 | ene:ENT_22670 | -
dATP:uridine 5'-phosphotransferase | dATP + Uridine ⇌ H+ + UMP + dADP | cytosol | 2.7.1.48 | ene:ENT_22670 | -
Rxnqt-4150 | H2O + UMP → Phosphate + Uridine | cytosol | 3.1.3.5 | gwc:GWCH70_2912 or bana:BARAN1_0251 or efs:EFS1_0058 | -
Cytidine Deaminase | Cytidine + H2O + H+ ⇌ Uridine + NH3 | cytosol | 3.5.4.5 | sagp:V193_04415 or efa:EF0175 | -
Uridine:Phosphate Alpha-D-Ribosyltransferase | Phosphate + Uridine ⇌ Uracil + Ribose 1-phosphate | cytosol | 2.4.2.2, 2.4.2.3 | efa:EF0173 | -
Cytidine:orthophosphate alpha-D-ribosyltransferase | Cytosine + Ribose 1-phosphate → Phosphate + Cytidine | cytosol | 2.4.2.2 | efa:EF0173 | -
dCTP:cytidine 5'-phosphotransferase | dCTP + Cytidine ⇌ CMP + dCDP + H+ | cytosol | 2.7.1.48 | ene:ENT_22670 | -
Cytidylate Kinase | dCMP + ATP + H+ ⇌ ADP + dCDP | cytosol | 2.7.4.14, 2.7.4.25 | efa:EF1547 | -
dCDP nucleotidohydrolase | H2O + dCDP → Phosphate + 2 H+ + dCMP | cytosol | 3.6.1.12, 3.6.1.6 | msx:AU14_02600 | -
Dcmp Aminohydrolase | H2O + H+ + dCMP ⇌ dUMP + NH3 | cytosol | 3.5.4.12 | efa:EF2448 | -
5'-Nucleotidase (Dump) | H2O + dUMP → Phosphate + Deoxyuridine | cytosol | 3.1.3.5 | gwc:GWCH70_2912 or bana:BARAN1_0251 or efs:EFS1_0058 | -
Deoxycytidine aminohydrolase | Deoxycytidine + H2O + H+ ⇌ Deoxyuridine + NH3 | cytosol | 3.5.4.14, 3.5.4.5 | sagp:V193_04415 or efa:EF0175 | -
ATP:deoxyuridine 5'-phosphotransferase | ATP + Deoxyuridine ⇌ ADP + H+ + dUMP | cytosol | 2.7.1.21 | efl:EF62_2726 | -
ATP:dUMP phosphotransferase | ATP + H+ + dUMP ⇌ ADP + dUDP | cytosol | 2.7.4.4, 2.7.4.9 | ace:Acel_1971 or efa:EF2764 | -
dUTP:cytidine 5'-phosphotransferase | dUTP + Cytidine ⇌ CMP + H+ + dUDP | cytosol | 2.7.1.48 | ene:ENT_22670 | -
2'-Deoxyuridine 5'-diphosphate:oxidized-thioredoxin | UDP + trdrd ⇌ H2O + dUDP + trdox | cytosol | 1.17.4.1 | efa:EF0470 or jpo:G7058_09485 or efa:EF0471 | -
Dudp Phosphotransferase | ATP + dUDP ⇌ ADP + dUTP | cytosol | 2.7.4.6 | efi:OG1RF_10769 | -
Dutp Pyrophosphatase | H2O + dUTP → PPi + 2 H+ + dUMP | cytosol | 3.6.1.19, 3.6.1.23 | ntr:B0W44_04475 or lfm:LF20184_09365 or efs:EFS1_2671 or efa:EF0039 or htq:FRZ44_51300 | -
5,10-Methylenetetrahydrofolate:dUMP C-methyltransferase | 5-10-Methylenetetrahydrofolate + dUMP → dTMP + Dihydrofolate | cytosol | 2.1.1.45 | efs:EFS1_1332 | -
5'-nucleotidase (dTMP) | dTMP + H2O → Thymidine + Phosphate | cytosol | 3.1.3.35, 3.1.3.5 | gwc:GWCH70_2912 or bana:BARAN1_0251 or efs:EFS1_0058 | -
ATP:thymidine 5'-phosphotransferase | Thymidine + ATP ⇌ dTMP + ADP + H+ | cytosol | 2.7.1.21 | efl:EF62_2726 | -
Thymidylate Kinase | ATP + H+ + dTMP ⇌ ADP + dTDP | cytosol | 2.7.4.12, 2.7.4.13, 2.7.4.9 | ace:Acel_1971 or efa:EF2764 | -
dTTP:cytidine 5'-phosphotransferase | TTP + Cytidine ⇌ dTDP + CMP + H+ | cytosol | 2.7.1.48 | ene:ENT_22670 | -
Dtdp Phosphotransferase | ATP + dTDP ⇌ ADP + TTP | cytosol | 2.7.4.6 | efi:OG1RF_10769 | -
Thioredoxin Reductase (Nadph) | NADPH + H+ + trdox ⇌ NADP + trdrd | cytosol | 1.6.4.5, 1.8.1.9 | tum:CBW65_19860 or elm:ELI_0642 or chrz:CO230_04525 or sphz:E3D81_00260 or efd:EFD32_2355 or tfa:BW733_11380 | -
2'-Deoxycytidine diphosphate:oxidized-thioredoxin 2'-oxidoreductase | CDP + trdrd ⇌ H2O + dCDP + trdox | cytosol | 1.17.4.1 | efa:EF0470 or jpo:G7058_09485 or efa:EF0471 | -
Dcdp Phosphotransferase | ATP + dCDP ⇌ ADP + dCTP | cytosol | 2.7.4.6 | efi:OG1RF_10769 | -
dCTP nucleotidohydrolase | dCTP + H2O → PPi + 2 H+ + dCMP | cytosol | 3.6.1.12, 3.6.1.65, 3.6.1.9 | msx:AU14_02600 | -
5'-Nucleotidase (Dcmp) | H2O + dCMP → Phosphate + Deoxycytidine | cytosol | 3.1.3.-, 3.1.3.5 | gwc:GWCH70_2912 or bana:BARAN1_0251 or efs:EFS1_0058 | -
UTP:cytidine 5'-phosphotransferase | UTP + Cytidine ⇌ UDP + CMP + H+ | cytosol | 2.7.1.48 | ene:ENT_22670 | -
dGTP:cytidine 5'-phosphotransferase | dGTP + Cytidine ⇌ CMP + H+ + dGDP | cytosol | 2.7.1.48 | ene:ENT_22670 | -
ATP:cytidine 5'-phosphotransferase | ATP + Cytidine ⇌ ADP + CMP + H+ | cytosol | 2.7.1.-, 2.7.1.213, 2.7.1.48 | ene:ENT_22670 | -
GTP:cytidine 5'-phosphotransferase | GTP + Cytidine ⇌ GDP + CMP + H+ | cytosol | 2.7.1.-, 2.7.1.48 | ene:ENT_22670 | -
dATP:cytidine 5'-phosphotransferase | dATP + Cytidine ⇌ dADP + CMP + H+ | cytosol | 2.7.1.48 | ene:ENT_22670 | -
Cytosine aminohydrolase | Cytosine + H2O + H+ → Uracil + NH3 | cytosol | 3.5.4.1 | hadh:FRZ61_25300 or goq:ACH46_04845 or ppuu:PputUW4_02333 | -
OPRT | Orotidylic acid + PPi + H+ ⇌ PRPP + Orotate | cytosol | 2.4.2.10 | ene:ENT_11190 | -
(S)-Dihydroorotate:Nad+ Oxidoreductase | NAD + S-Dihydroorotate ⇌ NADH + H+ + Orotate | cytosol | 1.3.1.14, 1.3.3.2 | tsu:Tresu_2513 or efs:EFS1_1469 or mwo:MWSIV6_1605 | -
Cytidylate Kinase | ATP + CMP + H+ ⇌ ADP + CDP | cytosol | 2.7.4.14, 2.7.4.25 | efa:EF1547 | -
ATP:CDP phosphotransferase | ATP + CDP ⇌ ADP + CTP | cytosol | 2.7.4.6 | efi:OG1RF_10769 | -
2',3'-Cyclic UMP 3'-nucleotidohydrolase | 2',3'-Cyclic UMP + H2O ⇌ 3'-UMP + H+ | cytosol | 3.1.4.16 | ene:ENT_26690 or efs:EFS1_0058 | -
3'-nucleotidase (3'-UMP) | H2O + 3'-UMP → Phosphate + Uridine | cytosol | 3.1.3.6 | ene:ENT_26690 or efs:EFS1_0058 | -
2',3'-Cyclic CMP 3'-nucleotidohydrolase | 2',3'-Cyclic CMP + H2O ⇌ 3'-CMP + H+ | cytosol | 3.1.4.16 | ene:ENT_26690 or efs:EFS1_0058 | -
3'-nucleotidase (3'-cMP) | H2O + 3'-CMP → Phosphate + Cytidine | cytosol | 3.1.3.6 | ene:ENT_26690 or efs:EFS1_0058 | -
(Z)-3-ureidoacrylate-peracid amidohydrolase | (2Z)-3-(carbamoylamino)prop-2-eneperoxoic acid + H2O ⇌ (2Z)-3-aminoprop-2-eneperoxoic acid + H+ + Carbamate | cytosol | 3.5.1.-, 3.5.1.110 | aru:ASPU41_07755 | -
Ureidoacrylate Amidohydrolase | (2Z)-3-(carbamoylamino)prop-2-enoate + H2O → (2Z)-3-aminoprop-2-enoate + H+ + Carbamate | cytosol | 3.5.1.110 | aru:ASPU41_07755 | -
CARBPSYN-RXN | H2O + 2 ATP + L-Glutamine + H2CO3 → 2 ADP + Phosphate + L-Glutamate + 2 H+ + Carbamoylphosphate | cytosol | 6.3.5.5 | efa:EF1717 or ene:ENT_11240 or efd:EFD32_1450 or haxi:HAALTHF_04080n | -
ASPCARBTRANS-RXN | L-Aspartate + Carbamoylphosphate → Phosphate + H+ + N-Carbamoyl-L-aspartate | cytosol | 2.1.3.2 | efa:EF1719 | -
Dihydroorotase | N-Carbamoyl-L-aspartate + H+ ⇌ H2O + S-Dihydroorotate | cytosol | 3.5.2.3 | efa:EF1718 or ene:ENT_22550 | -
Dihydroorotate Dehydrogenase (Ambiguous) | S-Dihydroorotate + O2 → H2O2 + Orotate | cytosol | 1.3.3.1, 1.3.98.1 | efa:EF0285 | -
Cytidine-5'-Monophosphate Phosphohydrolase | H2O + CMP → Phosphate + Cytidine | cytosol | 3.1.3.5, 3.1.3.91 | gwc:GWCH70_2912 or bana:BARAN1_0251 or efs:EFS1_0058 | -
Dihydropyrimidinase | Hydrouracil + H2O ⇌ 3-Ureidopropanoate + H+ | cytosol | 3.5.2.2 | ene:ENT_17580 | -
Beta-ureidopropionase | H2O + 2 H+ + 3-Ureidopropanoate → CO2 + NH3 + beta-Alanine | cytosol | 3.5.1.6 | rge:RGE_10000 | -
5,6-Dihydrothymine amidohydrolase | Dihydrothymine + H2O ⇌ 3-Ureidoisobutyrate + H+ | cytosol | 3.5.2.2 | ene:ENT_17580 | -
3-Ureidoisobutyrate amidohydrolase | H2O + 2 H+ + 3-Ureidoisobutyrate → L-3-Amino-isobutyrate + CO2 + NH3 | cytosol | 3.5.1.6 | rge:RGE_10000 | -
ODCase | H+ + Orotidylic acid → CO2 + UMP | cytosol | 4.1.1.23 | ene:ENT_11200 | -
ATP:UDP phosphotransferase | ATP + UDP ⇌ ADP + UTP | cytosol | 2.7.4.6 | efi:OG1RF_10769 | -
CTP synthase | H2O + ATP + L-Glutamine + UTP → ADP + Phosphate + L-Glutamate + CTP + 2 H+ | cytosol | 6.3.4.2 | ene:ENT_05720 | -
Utp:Ammonia Ligase (Adp-Forming) | ATP + NH3 + UTP → ADP + Phosphate + CTP + 2 H+ | cytosol | 6.3.4.2 | ene:ENT_05720 | -
Atp:2'-Deoxy-5-Hydroxymethylcytidine-5'-Diphosphate Phosphotransferase | 2'-Deoxy-5-hydroxymethylcytidine-5'-diphosphate + ATP ⇌ 2'-Deoxy-5-hydroxymethylcytidine-5'-triphosphate + ADP | cytosol | 2.7.4.6 | efi:OG1RF_10769 | -

Genes: efi:OG1RF_11831, efa:EF1547, sagp:V193_04415, efa:EF0175, ene:ENT_22670, hadh:FRZ61_25300, goq:ACH46_04845, ppuu:PputUW4_02333, ene:ENT_11190, efa:EF2448, ene:ENT_26690, efs:EFS1_0058, efa:EF0285, aru:ASPU41_07755, efa:EF1717, ene:ENT_11240, efd:EFD32_1450, haxi:HAALTHF_04080n, tsu:Tresu_2513, efs:EFS1_1469, mwo:MWSIV6_1605, gwc:GWCH70_2912, bana:BARAN1_0251, efa:EF1721, efa:EF2549, efa:EF1718, ene:ENT_22550, tum:CBW65_19860, elm:ELI_0642, chrz:CO230_04525, sphz:E3D81_00260, efd:EFD32_2355, tfa:BW733_11380, ene:ENT_17580, ntr:B0W44_04475, lfm:LF20184_09365, efs:EFS1_2671, efa:EF0039, htq:FRZ44_51300, ene:ENT_05720, ace:Acel_1971, efa:EF2764, msx:AU14_02600, efa:EF0173, efa:EF0187, ene:ENT_02560, efa:EF0470, jpo:G7058_09485, efa:EF0471, rge:RGE_10000, efa:EF1719, ene:ENT_11200, efi:OG1RF_10769, efs:EFS1_1332, efl:EF62_2726

Subsystem: Pyrimidine metabolism